Sphingolipid metabolism in Cutibacterium acnes HL005PA1
Subsystem of AGORA2 Cutibacterium acnes HL005PA1, a genome-scale metabolic model of Cutibacterium acnes HL005PA1, version 2.01. It holds 8 reactions and 5 genes.

1. beta-D-Galactosyl-1,4-beta-D-glucosylceramide galactohydrolase (BGBGCGH)
   beta-D-Galactosyl-1,4-beta-D-glucosylceramide + H2O ⇌ D-Galactose + D-glucosyl-N-acylsphingosine  (cytosol)
   Genes: HMPREF9594_RS04100 or WP_002516535.1

2. beta-D-Galactosyl-1,4-beta-D-glucosylceramide galactohydrolase (BGSLGCGH)
   beta-D-Galactosyl-1,4-beta-D-glucosylceramide + H2O ⇌ beta D-Galactose + D-glucosyl-N-acylsphingosine  (cytosol)
   Genes: HMPREF9594_RS04100 or WP_002516535.1

3. Phosphatidate Phosphatase (HMR_0767), EC 3.1.3.4
   ceramide 1-phosphate(2-) + H2O → N-acylsphingosine + phosphate  (cytosol)
   Genes: WP_032496928.1

4. Phosphatidate Phosphatase (HMR_0775), EC 3.1.3.4
   H2O + sphingosine 1-phosphate(1-) → phosphate + sphingosine(1+)  (cytosol)
   Genes: WP_032496928.1

5. Sphingomyelin Phosphodiesterase (HMR_0795), EC 3.1.4.12
   H2O + sphingomyelin betaine → choline phosphate(1-) + N-acylsphingosine + H+  (cytosol)
   Genes: HMPREF9594_RS07285

6. S-Adenosyl-L-Methionine:Phosphodimethylethanolamine N-Methyltransferase (r0789), EC 2.1.1.103
   Phosphodimethylethanolamine + S-Adenosyl-L-methionine ⇌ S-Adenosyl-L-homocysteine + choline phosphate(1-)  (cytosol)
   Genes: WP_002515085.1
   KEGG R06869; MetaNetX MNXR105386

7. S-Adenosyl-L-Methionine:Methylethanolamine Phosphate N-Methyltransferase (r0788), EC 2.1.1.103
   N-methylethanolaminium phosphate(1-) + S-Adenosyl-L-methionine ⇌ Phosphodimethylethanolamine + S-Adenosyl-L-homocysteine + 2 H+  (cytosol)
   Genes: WP_002515085.1
   KEGG R06868; MetaNetX MNXR105385

8. 3-Sn-Phosphatidate Phosphohydrolase Sphingolipid Metabolism (r0787), EC 3.1.3.4
   H2O + (2S,3R)-2-azaniumyl-3-hydroxyoctadecyl phosphate → phosphate + sphinganine(1+)  (cytosol)
   Genes: WP_032496928.1

Genes: HMPREF9594_RS04100, WP_002516535.1, WP_032496928.1, HMPREF9594_RS07285, WP_002515085.1